Pathway: Metabolic pathways - Psychromonas ingrahamii (part 8 of 8)
KEGG pathway pin01100
Organism: Psychromonas ingrahamii (Prokaryotes > Bacteria > other Gammaproteobacteria > Psychromonas)
Projected from a reference pathway through KEGG orthologs, so not all of it need apply to this organism.

## Further reactions
  D-Glucose 6-phosphate <=> D-Glucose. ATP + D-Glucose <=> ADP + D-Glucose 6-phosphate (R00299, EC 2.7.1.2). Catalysed by glucokinase: Ping_2359, Ping_2382.
  D-Glucose 6-phosphate <=> D-Fructose 6-phosphate (R00771, EC 5.3.1.9). Catalysed by glucose-6-phosphate isomerase: Ping_0324.
  Lactosylceramide <=> Glucosylceramide. Lactosylceramide + H2O <=> Glucosylceramide + D-Galactose (R03355, EC 3.2.1.23). Catalysed by beta-galactosidase: Ping_2019.
  Glutathione <=> Cys-Gly. Glutathione + H2O <=> Cys-Gly + L-Glutamate (R00494, EC 3.4.19.13). Catalysed by gamma-glutamyltranspeptidase / glutathione hydrolase: Ping_2396.
  Cys-Gly <=> Glycine + L-Cysteine. Cys-Gly + H2O <=> L-Cysteine + Glycine (R00899, EC 3.4.11.1, 3.4.11.2, 3.4.11.23, 3.4.13.-). Catalysed by leucyl aminopeptidase: Ping_0395; aminopeptidase N: Ping_2344; dipeptidase D: Ping_0894; PepB aminopeptidase: Ping_1331.
  Glutathione <=> (5-L-Glutamyl)-L-amino acid. Glutathione + L-Amino acid <=> Cys-Gly + (5-L-Glutamyl)-L-amino acid (R01262, EC 2.3.2.2). Catalysed by gamma-glutamyltranspeptidase / glutathione hydrolase: Ping_2396.
  Glutathione <=> R-S-Glutathione. RX + Glutathione <=> Halide + R-S-Glutathione (R03522, EC 2.5.1.18). Catalysed by glutathione S-transferase: Ping_1043, Ping_1742, Ping_1792, Ping_2161, Ping_3700.
  R-S-Glutathione <=> R-S-Cysteinylglycine. R-S-Glutathione + H2O <=> R-S-Cysteinylglycine + L-Glutamate (R03916, EC 2.3.2.2). Catalysed by gamma-glutamyltranspeptidase / glutathione hydrolase: Ping_2396.
  R-S-Cysteinylglycine <=> S-Substituted L-cysteine. R-S-Cysteinylglycine + H2O <=> S-Substituted L-cysteine + Glycine (R04951, EC 3.4.11.1, 3.4.11.2, 3.4.11.23, 3.4.13.-). Catalysed by leucyl aminopeptidase: Ping_0395; aminopeptidase N: Ping_2344; dipeptidase D: Ping_0894; PepB aminopeptidase: Ping_1331.
  Glutathione disulfide <=> Glutathione. 2 Glutathione + NADP+ <=> Glutathione disulfide + NADPH + H+ (R00115, EC 1.8.1.7). Catalysed by glutathione reductase (NADPH): Ping_0507.
  Glutathione disulfide <=> Glutathione. 2 Glutathione + ROOH <=> Glutathione disulfide + H2O + ROH (R12578, EC 1.11.1.27). Catalysed by glutathione-dependent peroxiredoxin: Ping_3472; glutaredoxin/glutathione-dependent peroxiredoxin: Ping_2855.
  Nitroalkane <=> Nitrite. Ethylnitronate + Oxygen + Reduced FMN <=> Acetaldehyde + Nitrite + FMN + H2O (R00025, EC 1.13.12.16). Catalysed by nitronate monooxygenase: Ping_1940.
  Peptide <=> L-Proline. Peptide + H2O <=> L-Proline + Peptide (R00135, EC 3.4.11.5). Catalysed by proline iminopeptidase: Ping_0253.
  Pyridoxal <=> Pyridoxal phosphate. Pyridoxal phosphate + H2O <=> Pyridoxal + Orthophosphate (R00173, EC 3.1.3.74). Catalysed by sugar-phosphatase / pyridoxal phosphatase: Ping_3398.
  4-Carboxy-4-hydroxy-2-oxoadipate <=> Oxaloacetate. 4-Carboxy-4-hydroxy-2-oxoadipate <=> Oxaloacetate + Pyruvate (R00350, EC 4.1.3.17). Catalysed by 4-hydroxy-4-methyl-2-oxoglutarate aldolase: Ping_1928.
  4-Hydroxy-2-oxoglutarate <=> Glyoxylate. 4-Hydroxy-2-oxoglutarate <=> Pyruvate + Glyoxylate (R00470, EC 4.1.3.42). Catalysed by 2-dehydro-3-deoxyphosphogluconate aldolase / (4S)-4-hydroxy-2-oxoglutarate aldolase: Ping_0129, Ping_2930.
  L-Asparagine <=> L-Aspartate. L-Asparagine + H2O <=> L-Aspartate + Ammonia (R00485, EC 3.5.1.1). Catalysed by L-asparaginase: Ping_3394.
  L-Asparagine <=> L-Aspartate. ATP + L-Aspartate + L-Glutamine + H2O <=> AMP + Diphosphate + L-Asparagine + L-Glutamate (R00578, EC 6.3.5.4). Catalysed by asparagine synthase (glutamine-hydrolysing): Ping_1104, Ping_2657.
  ITP <=> IMP. ITP + H2O <=> IMP + Diphosphate (R00720, EC 3.6.1.66). Catalysed by XTP/dITP diphosphohydrolase: Ping_3045; nucleoside triphosphate diphosphatase: Ping_0665.
  ITP <=> IDP. ATP + IDP <=> ADP + ITP (R00722, EC 2.7.4.6). Catalysed by nucleoside-diphosphate kinase: Ping_3326.
  Ethanol <=> Acetaldehyde. Ethanol + NAD+ <=> Acetaldehyde + NADH + H+ (R00754, EC 1.1.1.1). Catalysed by S-(hydroxymethyl)glutathione dehydrogenase / alcohol dehydrogenase: Ping_3530; acetaldehyde dehydrogenase / alcohol dehydrogenase: Ping_3315.
  Dolichyl phosphate D-mannose <=> GDP-mannose + Dolichyl phosphate. GDP-mannose + Dolichyl phosphate <=> GDP + Dolichyl phosphate D-mannose (R01009, EC 2.4.1.83). Catalysed by dolichol-phosphate mannosyltransferase: Ping_0447.
  D-Ribose <=> D-Ribose 5-phosphate. ATP + D-Ribose <=> ADP + D-Ribose 5-phosphate (R01051, EC 2.7.1.15). Catalysed by ribokinase: Ping_0344.
  ADP-ribose <=> D-Ribose 5-phosphate. ADP-ribose + H2O <=> AMP + D-Ribose 5-phosphate (R01054, EC 3.6.1.13, 3.6.1.-). Catalysed by ADP-ribose diphosphatase: Ping_3359; ADP compounds hydrolase: Ping_0119.
  Butanal <=> Butanoyl-CoA. Butanal + CoA + NAD+ <=> Butanoyl-CoA + NADH + H+ (R01172, EC 1.2.1.10). Catalysed by acetaldehyde dehydrogenase / alcohol dehydrogenase: Ping_3315.
  O-Acetyl-L-homoserine <=> L-Homocysteine. O-Acetyl-L-homoserine + Hydrogen sulfide <=> L-Homocysteine + Acetate (R01287, EC 2.5.1.49). Catalysed by O-acetylhomoserine (thiol)-lyase: Ping_3644.
  Cob(I)alamin <=> Cobamide coenzyme. ATP + Cob(I)alamin <=> Triphosphate + Cobamide coenzyme (R01492, EC 2.5.1.17). Catalysed by cob(I)alamin adenosyltransferase: Ping_0213.
  Deoxycytidine <=> dCMP. dCMP + H2O <=> Deoxycytidine + Orthophosphate (R01664, EC 3.1.3.5). Catalysed by 5'/3'-nucleotidase: Ping_0675; 5'-nucleotidase / UDP-sugar diphosphatase: Ping_2695.
  Pyridoxal <=> Pyridoxamine. Pyridoxamine + H2O + Oxygen <=> Pyridoxal + Ammonia + Hydrogen peroxide (R01710, EC 1.4.3.5). Catalysed by pyridoxamine 5'-phosphate oxidase: Ping_1481.
  Pyridoxal <=> Pyridoxine. Pyridoxine + Oxygen <=> Pyridoxal + Hydrogen peroxide (R01711, EC 1.4.3.5). Catalysed by pyridoxamine 5'-phosphate oxidase: Ping_1481.
  (R)-S-Lactoylglutathione <=> (R)-Lactate. (R)-S-Lactoylglutathione + H2O <=> Glutathione + (R)-Lactate (R01736, EC 3.1.2.6). Catalysed by hydroxyacylglutathione hydrolase: Ping_0215, Ping_0498.
  O-Acetyl-L-homoserine <=> L-Homoserine. Acetyl-CoA + L-Homoserine <=> CoA + O-Acetyl-L-homoserine (R01776, EC 2.3.1.31). Catalysed by homoserine O-succinyltransferase/O-acetyltransferase: Ping_0112.
  Glutathionylspermidine <=> Spermidine + Glutathione. ATP + Glutathione + Spermidine <=> ADP + Orthophosphate + Glutathionylspermidine (R01917, EC 6.3.1.8). Catalysed by glutathionylspermidine amidase/synthetase: Ping_1235.
  Glutathionylspermidine <=> Spermidine + Glutathione. Glutathionylspermidine + H2O <=> Glutathione + Spermidine (R01918, EC 3.5.1.78). Catalysed by glutathionylspermidine amidase/synthetase: Ping_1235.
  O-Acetyl-L-homoserine <=> L-Homocysteine. O-Acetyl-L-homoserine + Thiosulfate + Thioredoxin + H+ <=> L-Homocysteine + Sulfite + Thioredoxin disulfide + Acetate (R02026). Catalysed by O-acetylhomoserine (thiol)-lyase: Ping_3644.
  N-Methylhistamine <=> Methylimidazole acetaldehyde. N-Methylhistamine + H2O + Oxygen <=> Methylimidazole acetaldehyde + Ammonia + Hydrogen peroxide (R04674, EC 1.4.3.4). Catalysed by monoamine oxidase: Ping_1791.
  D-Mannitol 1-phosphate <=> D-Fructose 6-phosphate. D-Mannitol 1-phosphate + NAD+ <=> D-Fructose 6-phosphate + NADH + H+ (R00758, EC 1.1.1.17). Catalysed by mannitol-1-phosphate 5-dehydrogenase: Ping_0089.
  Arachidonate <=> Phosphatidylcholine. Phosphatidylcholine + H2O <=> 1-Acyl-sn-glycero-3-phosphocholine + Arachidonate (R01317, EC 3.1.1.4). Catalysed by phospholipase A1/A2: Ping_3493.
  Nicotinamide-beta-riboside <=> Nicotinamide. Nicotinamide-beta-riboside + Orthophosphate <=> Nicotinamide + alpha-D-Ribose 1-phosphate (R02294, EC 2.4.2.1). Catalysed by purine-nucleoside phosphorylase: Ping_2864.
  Nicotinamide-beta-riboside <=> Nicotinamide D-ribonucleotide. Nicotinamide D-ribonucleotide + H2O <=> Nicotinamide-beta-riboside + Orthophosphate (R02323, EC 3.1.3.5). Catalysed by 5'/3'-nucleotidase: Ping_0675; 5'-nucleotidase / UDP-sugar diphosphatase: Ping_2695.
  Nicotinamide D-ribonucleotide <=> NAD+. NAD+ + H2O <=> AMP + Nicotinamide D-ribonucleotide (R00103, EC 3.6.1.22, 3.6.1.9). Catalysed by NAD+ diphosphatase: Ping_3223; nucleoside triphosphate diphosphatase: Ping_0665.
  Nicotinamide D-ribonucleotide <=> NAD+. ATP + Nicotinamide D-ribonucleotide <=> Diphosphate + NAD+ (R00137, EC 2.7.7.18). Catalysed by nicotinate-nucleotide adenylyltransferase: Ping_1188.
  Nicotinamide D-ribonucleotide <=> Nicotinate D-ribonucleotide. Nicotinamide D-ribonucleotide + H2O <=> Nicotinate D-ribonucleotide + Ammonia (R02322, EC 3.5.1.42). Catalysed by nicotinamide-nucleotide amidase: Ping_3382.
  Deoxycytidine <=> Deoxyuridine. Deoxycytidine + H2O <=> Deoxyuridine + Ammonia (R02485, EC 3.5.4.5). Catalysed by cytidine deaminase: Ping_2867.
  Deoxyuridine <=> dUMP. ATP + Deoxyuridine <=> ADP + dUMP (R02099, EC 2.7.1.21). Catalysed by thymidine kinase: Ping_0685.
  Deoxyuridine <=> dUMP. dUMP + H2O <=> Deoxyuridine + Orthophosphate (R02102, EC 3.1.3.5). Catalysed by 5'/3'-nucleotidase: Ping_0675; 5'-nucleotidase / UDP-sugar diphosphatase: Ping_2695.
  Deoxyuridine <=> Uracil. Deoxyuridine + Orthophosphate <=> Uracil + 2-Deoxy-D-ribose 1-phosphate (R02484, EC 2.4.2.3, 2.4.2.4, 2.4.2.1). Catalysed by uridine phosphorylase: Ping_2868; thymidine phosphorylase: Ping_2865; purine-nucleoside phosphorylase: Ping_2864.
  (R)-Lactaldehyde <=> Methylglyoxal. (R)-Lactaldehyde + NAD+ <=> Methylglyoxal + NADH + H+ (R02527, EC 1.1.1.79). Catalysed by glyoxylate/hydroxypyruvate reductase: Ping_2133.
  (R)-S-Lactoylglutathione <=> Methylglyoxal. (R)-S-Lactoylglutathione <=> Glutathione + Methylglyoxal (R02530, EC 4.4.1.5). Catalysed by lactoylglutathione lyase: Ping_0169.
  Mannitol <=> D-Mannitol 1-phosphate. Protein N(pi)-phospho-L-histidine + Mannitol <=> Protein histidine + D-Mannitol 1-phosphate (R02704, EC 2.7.1.197). Catalysed by mannitol PTS system EIICBA or EIICB component: Ping_0088, Ping_0985.
  beta-D-Fructose 6-phosphate <=> alpha-D-Glucose 6-phosphate. alpha-D-Glucose 6-phosphate <=> beta-D-Fructose 6-phosphate (R02740, EC 5.3.1.9). Catalysed by glucose-6-phosphate isomerase: Ping_0324.
  2-Deoxy-D-ribose 1-phosphate <=> 2-Deoxy-D-ribose 5-phosphate (R02749, EC 5.4.2.7). Catalysed by phosphopentomutase: Ping_2863.
  2-Deoxy-D-ribose 5-phosphate <=> D-Glyceraldehyde 3-phosphate. 2-Deoxy-D-ribose 5-phosphate <=> D-Glyceraldehyde 3-phosphate + Acetaldehyde (R01066, EC 4.1.2.4). Catalysed by deoxyribose-phosphate aldolase: Ping_2862.
  2-Deoxy-D-ribose 5-phosphate <=> Deoxyribose. 2-Deoxy-D-ribose 5-phosphate + ADP <=> Deoxyribose + ATP (R02750, EC 2.7.1.15). Catalysed by ribokinase: Ping_0344.
  3-Oxoacyl-[acyl-carrier protein] <=> (3R)-3-Hydroxyacyl-[acyl-carrier protein]. (3R)-3-Hydroxyacyl-[acyl-carrier protein] + NADP+ <=> 3-Oxoacyl-[acyl-carrier protein] + NADPH + H+ (R02767, EC 1.1.1.100). Catalysed by 3-oxoacyl-[acyl-carrier protein] reductase: Ping_1089.
  (3R)-3-Hydroxyacyl-[acyl-carrier protein] <=> trans-2,3-Dehydroacyl-[acyl-carrier protein]. (3R)-3-Hydroxyacyl-[acyl-carrier protein] <=> trans-2,3-Dehydroacyl-[acyl-carrier protein] + H2O (R10208, EC 4.2.1.59). Catalysed by 3-hydroxyacyl-[acyl-carrier protein] dehydratase / trans-2-decenoyl-[acyl-carrier protein] isomerase: Ping_1982; 3-hydroxyacyl-[acyl-carrier-protein] dehydratase: Ping_2965.
  UDP-N-acetylmuramoyl-L-alanine <=> UDP-N-acetylmuramoyl-L-alanyl-D-glutamate. ATP + UDP-N-acetylmuramoyl-L-alanine + D-Glutamate <=> ADP + Orthophosphate + UDP-N-acetylmuramoyl-L-alanyl-D-glutamate (R02783, EC 6.3.2.9). Catalysed by UDP-N-acetylmuramoylalanine--D-glutamate ligase: Ping_1145.
  UDP-N-acetylmuramoyl-L-alanyl-gamma-D-glutamyl-L-lysine <=> UDPMurNAc(oyl-L-Ala-D-gamma-Glu-L-Lys-D-Ala-D-Ala). ATP + UDP-N-acetylmuramoyl-L-alanyl-gamma-D-glutamyl-L-lysine + D-Alanyl-D-alanine <=> ADP + Orthophosphate + UDPMurNAc(oyl-L-Ala-D-gamma-Glu-L-Lys-D-Ala-D-Ala) (R04573, EC 6.3.2.10). Catalysed by UDP-N-acetylmuramoyl-tripeptide--D-alanyl-D-alanine ligase: Ping_1143.
  UDPMurNAc(oyl-L-Ala-D-gamma-Glu-L-Lys-D-Ala-D-Ala) <=> MurAc(oyl-L-Ala-D-gamma-Glu-L-Lys-D-Ala-D-Ala)-diphospho-undecaprenol. UDPMurNAc(oyl-L-Ala-D-gamma-Glu-L-Lys-D-Ala-D-Ala) + di-trans,poly-cis-Undecaprenyl phosphate <=> UMP + MurAc(oyl-L-Ala-D-gamma-Glu-L-Lys-D-Ala-D-Ala)-diphospho-undecaprenol (R05629, EC 2.7.8.13). Catalysed by phospho-N-acetylmuramoyl-pentapeptide-transferase: Ping_1144.
  MurAc(oyl-L-Ala-D-gamma-Glu-L-Lys-D-Ala-D-Ala)-diphospho-undecaprenol <=> Undecaprenyl-diphospho-N-acetylmuramoyl-(N-acetylglucosamine)-L-alanyl-gamma-D-glutamyl-L-lysyl-D-alanyl-D-alanine. MurAc(oyl-L-Ala-D-gamma-Glu-L-Lys-D-Ala-D-Ala)-diphospho-undecaprenol + UDP-N-acetyl-alpha-D-glucosamine <=> Undecaprenyl-diphospho-N-acetylmuramoyl-(N-acetylglucosamine)-L-alanyl-gamma-D-glutamyl-L-lysyl-D-alanyl-D-alanine + UDP (R05662, EC 2.4.1.227). Catalysed by UDP-N-acetylglucosamine--N-acetylmuramyl-(pentapeptide) pyrophosphoryl-undecaprenol N-acetylglucosamine transferase: Ping_1147.
  XTP <=> Xanthosine 5'-phosphate. XTP + H2O <=> Xanthosine 5'-phosphate + Diphosphate (R02720, EC 3.6.1.66). Catalysed by XTP/dITP diphosphohydrolase: Ping_3045.
  5-Hydroxyindoleacetaldehyde <=> Serotonin. Serotonin + H2O + Oxygen <=> 5-Hydroxyindoleacetaldehyde + Ammonia + Hydrogen peroxide (R02908, EC 1.4.3.4). Catalysed by monoamine oxidase: Ping_1791.
  Pantetheine <=> Pantetheine 4'-phosphate. ATP + Pantetheine <=> ADP + Pantetheine 4'-phosphate (R02971, EC 2.7.1.33). Catalysed by type I pantothenate kinase: Ping_3622.
  UDP-N-acetylmuramoyl-L-alanine <=> UDP-N-acetylmuramate. ATP + UDP-N-acetylmuramate + L-Alanine <=> ADP + Orthophosphate + UDP-N-acetylmuramoyl-L-alanine (R03193, EC 6.3.2.8). Catalysed by UDP-N-acetylmuramate--alanine ligase: Ping_1148.
  3'-AMP <=> Adenosine. 3'-AMP + H2O <=> Adenosine + Orthophosphate (R01562, EC 3.1.3.6). Catalysed by 5'/3'-nucleotidase: Ping_0675.
  3'-UMP <=> Uridine. 3'-UMP + H2O <=> Uridine + Orthophosphate (R01877, EC 3.1.3.6). Catalysed by 5'/3'-nucleotidase: Ping_0675.
  Cyanate <=> Carbamate. Cyanate + H+ + HCO3- <=> CO2 + Carbamate (R03546, EC 4.2.1.104). Catalysed by cyanate lyase: Ping_0702.
  Carbamate <=> Carbamoyl phosphate. ATP + Carbamate <=> ADP + Carbamoyl phosphate (R01395, EC 6.3.5.5). Catalysed by carbamoyl-phosphate synthase large subunit: Ping_0897; carbamoyl-phosphate synthase small subunit: Ping_0896.
  D-Allose 6-phosphate <=> D-Allulose 6-phosphate (R09030, EC 5.3.1.6). Catalysed by ribose 5-phosphate isomerase B: Ping_3554.
  L-Selenocysteine <=> L-Alanine + Hydrogen selenide. L-Selenocysteine + Reduced acceptor <=> Hydrogen selenide + L-Alanine + Acceptor (R03599, EC 4.4.1.16). Catalysed by cysteine desulfurase / selenocysteine lyase: Ping_0644, Ping_1505.
  Hydrogen selenide <=> Selenophosphoric acid. ATP + Hydrogen selenide + H2O <=> AMP + Selenophosphoric acid + Orthophosphate (R03595, EC 2.7.9.3). Catalysed by selenide, water dikinase: Ping_0284.
  Linoleate <=> Phosphatidylcholine. Phosphatidylcholine + H2O <=> 1-Acyl-sn-glycero-3-phosphocholine + Linoleate (R07064, EC 3.1.1.4). Catalysed by phospholipase A1/A2: Ping_3493.
  Glutaminyl-tRNA <=> L-Glutamine. ATP + L-Glutamine + tRNA(Gln) <=> AMP + Diphosphate + Glutaminyl-tRNA (R03652, EC 6.1.1.18). Catalysed by glutaminyl-tRNA synthetase: Ping_0492.
  Aminoacetone <=> Methylglyoxal. Aminoacetone + H2O + Oxygen <=> Methylglyoxal + Ammonia + Hydrogen peroxide (R02529, EC 1.4.3.4). Catalysed by monoamine oxidase: Ping_1791.
  Phylloquinone <=> Phylloquinol. Phylloquinone + NADH + H+ <=> Phylloquinol + NAD+ (R03816, EC 1.6.5.2). Catalysed by NAD(P)H dehydrogenase (quinone): Ping_1716.
  3'-CMP <=> Cytidine. 3'-CMP + H2O <=> Cytidine + Orthophosphate (R02370, EC 3.1.3.6). Catalysed by 5'/3'-nucleotidase: Ping_0675.
  3-Hydroxyisovaleryl-CoA <=> 3-Methylcrotonyl-CoA. 3-Hydroxyisovaleryl-CoA <=> 3-Methylcrotonyl-CoA + H2O (R04137, EC 4.2.1.17). Catalysed by enoyl-CoA hydratase: Ping_0655; 3-hydroxyacyl-CoA dehydrogenase / enoyl-CoA hydratase / 3-hydroxybutyryl-CoA epimerase: Ping_2604.
  2-Aminoethylphosphonate <=> Phosphonoacetaldehyde. 2-Aminoethylphosphonate + Pyruvate <=> Phosphonoacetaldehyde + L-Alanine (R04152, EC 2.6.1.37). Catalysed by 2-aminoethylphosphonate-pyruvate transaminase: Ping_2747.
  alpha-D-Galactosyl-(1->4)-beta-D-galactosyl-(1->4)-beta-D-glucosyl-(1<->1)-ceramide <=> Lactosylceramide. alpha-D-Galactosyl-(1->4)-beta-D-galactosyl-(1->4)-beta-D-glucosyl-(1<->1)-ceramide + H2O <=> D-Galactose + Lactosylceramide (R03618, EC 3.2.1.22). Catalysed by alpha-galactosidase: Ping_2014.
  (2S,3S)-3-Hydroxy-2-methylbutanoyl-CoA <=> 2-Methylacetoacetyl-CoA. (2S,3S)-3-Hydroxy-2-methylbutanoyl-CoA + NAD+ <=> 2-Methylacetoacetyl-CoA + NADH + H+ (R04203, EC 1.1.1.35). Catalysed by 3-hydroxyacyl-CoA dehydrogenase / enoyl-CoA hydratase / 3-hydroxybutyryl-CoA epimerase: Ping_2604.
  (2S,3S)-3-Hydroxy-2-methylbutanoyl-CoA <=> 2-Methylbut-2-enoyl-CoA. (2S,3S)-3-Hydroxy-2-methylbutanoyl-CoA <=> 2-Methylbut-2-enoyl-CoA + H2O (R04204, EC 4.2.1.17). Catalysed by enoyl-CoA hydratase: Ping_0655; 3-hydroxyacyl-CoA dehydrogenase / enoyl-CoA hydratase / 3-hydroxybutyryl-CoA epimerase: Ping_2604.
  trans-3-Hydroxy-L-proline <=> 1-Pyrroline-2-carboxylate. trans-3-Hydroxy-L-proline <=> 1-Pyrroline-2-carboxylate + H2O (R04374, EC 4.2.1.77). Catalysed by trans-L-3-hydroxyproline dehydratase: Ping_2117.
  Phenylpropanoate <=> cis-3-(Carboxy-ethyl)-3,5-cyclo-hexadiene-1,2-diol. Phenylpropanoate + Oxygen + NADH + H+ <=> cis-3-(Carboxy-ethyl)-3,5-cyclo-hexadiene-1,2-diol + NAD+ (R06782, EC 1.14.12.19). Catalysed by 3-phenylpropionate/trans-cinnamate dioxygenase ferredoxin component: Ping_1502.
  5-Hydroxykynurenamine <=> 4,6-Dihydroxyquinoline. 5-Hydroxykynurenamine + H2O + Oxygen <=> 4,6-Dihydroxyquinoline + Ammonia + Hydrogen peroxide + H2O (R04908, EC 1.4.3.4). Catalysed by monoamine oxidase: Ping_1791.
  L-Selenocystathionine <=> Selenohomocysteine. L-Selenocystathionine + H2O <=> Selenohomocysteine + Ammonia + Pyruvate (R04941, EC 4.4.1.13). Catalysed by cysteine-S-conjugate beta-lyase: Ping_0683.
  Selenohomocysteine <=> L-Selenomethionine. Selenohomocysteine + 5-Methyltetrahydropteroyltri-L-glutamate <=> L-Selenomethionine + Tetrahydropteroyltri-L-glutamate (R09365, EC 2.1.1.13, 2.1.1.14). Catalysed by 5-methyltetrahydrofolate--homocysteine methyltransferase: Ping_0113; 5-methyltetrahydropteroyltriglutamate--homocysteine methyltransferase: Ping_3386.
  L-Selenomethionine <=> Selenomethionyl-tRNA(Met). ATP + L-Selenomethionine + tRNA(Met) <=> AMP + Diphosphate + Selenomethionyl-tRNA(Met) (R04773, EC 6.1.1.10). Catalysed by methionyl-tRNA synthetase: Ping_1623.
  Guanosine 3'-phosphate <=> Guanosine. Guanosine 3'-phosphate + H2O <=> Guanosine + Orthophosphate (R02148, EC 3.1.3.6). Catalysed by 5'/3'-nucleotidase: Ping_0675.
  trans-3-Chloroallyl aldehyde <=> trans-3-Chloro-2-propene-1-ol. trans-3-Chloro-2-propene-1-ol + NAD+ <=> trans-3-Chloroallyl aldehyde + NADH + H+ (R05233, EC 1.1.1.1). Catalysed by S-(hydroxymethyl)glutathione dehydrogenase / alcohol dehydrogenase: Ping_3530; acetaldehyde dehydrogenase / alcohol dehydrogenase: Ping_3315.
  cis-3-Chloroallyl aldehyde <=> cis-3-Chloro-2-propene-1-ol. cis-3-Chloro-2-propene-1-ol + NAD+ <=> cis-3-Chloroallyl aldehyde + NADH + H+ (R05234, EC 1.1.1.1). Catalysed by S-(hydroxymethyl)glutathione dehydrogenase / alcohol dehydrogenase: Ping_3530; acetaldehyde dehydrogenase / alcohol dehydrogenase: Ping_3315.
  Chloroacetic acid <=> Glycolate. Chloroacetic acid + H2O <=> Glycolate + Hydrochloric acid (R05287, EC 3.8.1.2, 3.8.1.3). Catalysed by 2-haloacid dehalogenase: Ping_2901; haloacetate dehalogenase: Ping_2087.
  Reduced riboflavin <=> Riboflavin. Reduced riboflavin + NADP+ <=> Riboflavin + NADPH + H+ (R05707, EC 1.5.1.41). Catalysed by NAD(P)H-flavin reductase: Ping_3187.
  L-Allothreonine <=> Glycine. L-Allothreonine <=> Glycine + Acetaldehyde (R06171, EC 4.1.2.48). Catalysed by threonine aldolase: Ping_2292.
  1-(1-Alkenyl)-sn-glycero-3-phosphoethanolamine <=> O-1-Alk-1-enyl-2-acyl-sn-glycero-3-phosphoethanolamine. O-1-Alk-1-enyl-2-acyl-sn-glycero-3-phosphoethanolamine + H2O <=> 1-(1-Alkenyl)-sn-glycero-3-phosphoethanolamine + Carboxylate (R07379, EC 3.1.1.4). Catalysed by phospholipase A1/A2: Ping_3493.
  Reduced riboflavin <=> Riboflavin. Reduced riboflavin + NAD+ <=> Riboflavin + NADH + H+ (R09750, EC 1.5.1.41). Catalysed by NAD(P)H-flavin reductase: Ping_3187.
  Linamarin <=> Acetone cyanohydrin. Linamarin + H2O <=> Acetone cyanohydrin + beta-D-Glucose (R10040, EC 3.2.1.21). Catalysed by beta-glucosidase: Ping_0139, Ping_2107.
  (S)-2-Aminobutanoate <=> 2-Oxobutanoate. (S)-2-Aminobutanoate + 2-Oxoglutarate <=> 2-Oxobutanoate + L-Glutamate (R10991, EC 2.6.1.42). Catalysed by branched-chain amino acid aminotransferase: Ping_2596.
  (S)-2-Aminobutanoate <=> gamma-L-Glutamyl-L-2-aminobutyrate. ATP + L-Glutamate + (S)-2-Aminobutanoate <=> ADP + Orthophosphate + gamma-L-Glutamyl-L-2-aminobutyrate (R10993, EC 6.3.2.2). Catalysed by glutamate---cysteine ligase: Ping_3373.
  gamma-L-Glutamyl-L-2-aminobutyrate <=> Ophthalmate. ATP + gamma-L-Glutamyl-L-2-aminobutyrate + Glycine <=> ADP + Orthophosphate + Ophthalmate (R10994, EC 6.3.2.3). Catalysed by glutathione synthase: Ping_1287.
  Isomaltose <=> D-Glucose. Isomaltose + H2O <=> alpha-D-Glucose + D-Glucose (R01718, EC 3.2.1.10). Catalysed by oligo-1,6-glucosidase: Ping_2383, Ping_2908.
  Oxamate <=> Oxalate. Oxamate + H2O <=> Oxalate + Ammonia (R11617, EC 3.5.1.126). Catalysed by oxamate amidohydrolase: Ping_2425.
  H. pylori KDO2-lipid IVA <=> Stearoyl-KDO2-lipid IVA. Octadecanoyl-[acyl-carrier protein] + H. pylori KDO2-lipid IVA <=> Stearoyl-KDO2-lipid IVA + Acyl-carrier protein (R12193, EC 2.3.1.-). Catalysed by Kdo2-lipid IVA lauroyltransferase/acyltransferase: Ping_0188.
  Acyl-[acyl-carrier protein] <=> Acyl phosphate. Acyl-[acyl-carrier protein] + Orthophosphate <=> Acyl phosphate + Acyl-carrier protein (R12240, EC 2.3.1.274). Catalysed by phosphate acyltransferase: Ping_1086.
  Daidzin <=> Daidzein. Daidzin + H2O <=> Daidzein + beta-D-Glucose (R13051, EC 3.2.1.21). Catalysed by beta-glucosidase: Ping_0139, Ping_2107.
  Acyl-[acyl-carrier protein] + Malonyl-[acyl-carrier protein] <=> 3-Oxoacyl-[acyl-carrier protein] + CO2 + Acyl-carrier protein (R02768, EC 2.3.1.179, 2.3.1.41). Catalysed by 3-oxoacyl-[acyl-carrier-protein] synthase I: Ping_1995; 3-oxoacyl-[acyl-carrier-protein] synthase II: Ping_1091.

## Other genes on the map
  Ping_0939: cytochrome c oxidase, cbb3-type, subunit I [K00404; EC 7.1.1.9]
  Ping_0938: cytochrome c oxidase, cbb3-type, subunit II [K00405]
  Ping_0936: cytochrome c oxidase, cbb3-type, subunit III [K00406]
  Ping_0937: Cbb3-type cytochrome oxidase component [K00407]
  petA (Ping_2874): ubiquinol-cytochrome c reductase iron-sulfur subunit PetA [K00411; EC 7.1.1.8]
  Ping_2873: fused ubiquinol-cytochrome c reductase and cytochrome b/b6 [K00412]
  Ping_2872: ubiquinol--cytochrome c reductase, cytochrome c1 [K00413]
  Ping_0722: cyd operon protein YbgT [K00424; EC 7.1.1.7]
  Ping_1494: Delta-9 acyl-phospholipid desaturase [K00507; EC 1.14.19.1]
  Ping_0467: ATP synthase F0 subcomplex A subunit [K02108]
  Ping_3736: ATP synthase F0 subcomplex A subunit [K02108]
  Ping_0469: ATP synthase F0 subcomplex B subunit [K02109]
  Ping_3734: ATP synthase F0 subcomplex B subunit [K02109]
  Ping_0468: ATP synthase F0 subcomplex C subunit [K02110]
  Ping_3735: ATP synthase F0 subcomplex C subunit [K02110]
  Ping_0470: ATP synthase F1, alpha subunit [K02111; EC 7.1.2.2, 7.2.2.1]
  Ping_3732: ATP synthase F1, alpha subunit [K02111; EC 7.1.2.2, 7.2.2.1]
  Ping_0463: ATP synthase F1, beta subunit [K02112; EC 7.1.2.2, 7.2.2.1]
  Ping_3730: ATP synthase F1 subcomplex beta subunit [K02112; EC 7.1.2.2, 7.2.2.1]
  Ping_3733: ATP synthase F1 subcomplex delta subunit [K02113]
  Ping_0464: ATP synthase F1, H+-transporting two-sector ATPase delta/epsilon subunit [K02114]
  Ping_3729: ATP synthase F1 subcomplex epsilon subunit [K02114]
  Ping_0471: ATP synthase F1, H+-transporting two-sector ATPase gamma subunit [K02115]
  Ping_3731: ATP synthase F1 subcomplex gamma subunit [K02115]
  Ping_2715: cytochrome c oxidase assembly protein CtaG/Cox11 [K02258]
  cyoB (Ping_2716): cytochrome c oxidase, subunit I CyoB [K02274; EC 7.1.1.9]
  Ping_2717: cytochrome c oxidase, subunit II [K02275; EC 7.1.1.9]
  Ping_2714: cytochrome c oxidase, subunit III [K02276; EC 7.1.1.9]
  Ping_0490: glucosamine-6-phosphate deaminase [K02564; EC 3.5.99.6]
  Ping_0334: lipopolysaccharide heptosyltransferase II [K02843; EC 2.4.99.24]
  Ping_1141: peptidoglycan synthetase FtsI [K03587; EC 3.4.16.4]
  Ping_1985: fused respiratory FAD-dependent NADH dehydrogenase and cupric reductase [K03885; EC 1.6.5.9]
  Ping_0596: penicillin-binding protein 1B [K05365; EC 2.4.99.28, 3.4.16.4]
  Ping_2163: penicillin-binding protein 1B [K05365; EC 2.4.99.28, 3.4.16.4]
  Ping_0157: penicillin-binding protein, 1A family protein [K05366; EC 2.4.99.28, 3.4.16.4]
  Ping_1135: cell elongation-specific peptidoglycan D,D-transpeptidase [K05515; EC 3.4.16.4]
  Ping_3027: penicillin-binding protein 6, Serine peptidase, MEROPS family S11 [K07258; EC 3.4.16.4]
  Ping_3293: D-alanyl-D-alanine carboxypeptidase/D-alanyl-D-alanine-endopeptidase [K07259; EC 3.4.16.4, 3.4.21.-]
  Ping_2067: Sterol-binding domain protein [K24843]

## Modules complete in this genome
  Valine/isoleucine biosynthesis, pyruvate => valine / 2-oxobutanoate => isoleucine (M00019)
  Serine biosynthesis, glycerate-3P => serine (M00020)
  Cysteine biosynthesis, serine => cysteine (M00021)
  Shikimate pathway, phosphoenolpyruvate + erythrose-4P => chorismate (M00022)
  Tryptophan biosynthesis, chorismate => tryptophan (M00023)
  Phenylalanine biosynthesis, chorismate => phenylpyruvate => phenylalanine (M00024)
  Tyrosine biosynthesis, chorismate => HPP => tyrosine (M00025)
  Riboflavin biosynthesis, plants and bacteria, GTP => riboflavin/FMN/FAD (M00125)
  Tetrahydrofolate biosynthesis, GTP => THF (M00126)
  Fumarate reductase, prokaryotes (M00150)
  Histidine biosynthesis, PRPP => histidine (M00026)
  Ornithine biosynthesis, glutamate => ornithine (M00028)
  Thiamine biosynthesis, prokaryotes, AIR (+ DXP/tyrosine) => TMP/TPP (M00127)
  De novo purine biosynthesis, PRPP + glutamine => IMP (M00048)
  Adenine ribonucleotide biosynthesis, IMP => ADP,ATP (M00049)
  Guanine ribonucleotide biosynthesis, IMP => GDP,GTP (M00050)
  De novo pyrimidine biosynthesis, glutamine (+ PRPP) => UMP (M00051)
  Pyrimidine ribonucleotide biosynthesis, UMP => UDP/UTP,CDP/CTP (M00052)
  Cytochrome c oxidase, cbb3-type (M00156)
  Deoxyribonucleotide biosynthesis, ADP/GDP/CDP/UDP => dATP/dGTP/dCTP/dUTP (M00053)
  beta-Oxidation, acyl-CoA synthesis (M00086)
  Polyamine biosynthesis, arginine => agmatine => putrescine => spermidine (M00133)
  KDO2-lipid A biosynthesis, Raetz pathway, LpxL-LpxM type (M00060)
  Glucuronate degradation, glucuronate => pyruvate + glyceraldehyde-3P (M00061)
  CMP-KDO biosynthesis, ribulose-5P => CMP-KDO (M00063)
  ADP-LDmanHep biosynthesis, sedoheptulose-7P => ADP-LDmanHep (M00064)
  Cytochrome bd ubiquinol oxidase (M00153)
  Histidine degradation, histidine => N-formiminoglutamate => glutamate (M00045)
  Succinate dehydrogenase, prokaryotes (M00149)
  Citrate cycle, first carbon oxidation, oxaloacetate => 2-oxoglutarate (M00010)
  Citrate cycle, second carbon oxidation, 2-oxoglutarate => oxaloacetate (M00011)
  Glyoxylate cycle (M00012)
  Glycolysis, core module involving three-carbon compounds (M00002)
  Gluconeogenesis, oxaloacetate => fructose-6P (M00003)
  Pentose phosphate pathway (Pentose phosphate cycle) (M00004)
  PRPP biosynthesis, ribose-5P => PRPP (M00005)
  Pentose phosphate pathway, oxidative phase, glucose-6P => ribulose-5P (M00006)
  Glycolysis (Embden-Meyerhof pathway), glucose => pyruvate (M00001)
  NAD biosynthesis, aspartate => quinolinate => NAD (M00115)
  Menaquinone biosynthesis, chorismate (+ polyprenyl-PP) => menaquinol (M00116)
  Ubiquinone biosynthesis, prokaryotes, chorismate (+ polyprenyl-PP) => ubiquinol (M00117)
  Glutathione biosynthesis, glutamate => glutathione (M00118)
  Pantothenate biosynthesis, valine/L-aspartate => pantothenate (M00119)
  Pentose phosphate pathway, non-oxidative phase, fructose-6P => ribose-5P (M00007)
  Citrate cycle (TCA cycle, Krebs cycle) (M00009)
  Proline biosynthesis, glutamate => proline (M00015)
  Lysine biosynthesis, succinyl-DAP pathway, aspartate => lysine (M00016)
  Threonine biosynthesis, aspartate => homoserine => threonine (M00018)
  Coenzyme A biosynthesis, pantothenate => CoA (M00120)
  Heme biosynthesis, plants and bacteria, glutamate => heme (M00121)
  Biotin biosynthesis, pimeloyl-ACP/CoA => biotin (M00123)
  Pyridoxal phosphate biosynthesis, erythrose-4P => pyridoxal-P (M00124)
  Assimilatory sulfate reduction, sulfate => H2S (M00176)
  Cytochrome bc1 complex respiratory unit (M00151)
  Cytochrome c oxidase, prokaryotes (M00155)
  UDP-Glc biosynthesis, Glc => UDP-Glc (M00549)
  Betaine biosynthesis, choline => betaine (M00555)
  Glycine cleavage system (M00621)
  Galactose degradation, Leloir pathway, galactose => alpha-D-glucose-1P (M00632)
  UDP-Gal biosynthesis, Gal => UDP-Gal (M00554)
  Dissimilatory nitrate reduction, nitrate => ammonia (M00530)
  Isoleucine biosynthesis, threonine => 2-oxobutanoate => isoleucine (M00570)
  F-type ATPase, prokaryotes and chloroplasts (M00157)
  Phosphate acetyltransferase-acetate kinase pathway, acetyl-CoA => acetate (M00579)
  Leucine biosynthesis, 2-oxoisovalerate => 2-oxoisocaproate (M00432)
  Fatty acid biosynthesis, elongation (M00083)
  CAM (Crassulacean acid metabolism), dark (M00168)
  Pyruvate oxidation, pyruvate => acetyl-CoA (M00307)
  Phosphatidylethanolamine (PE) biosynthesis, PA => PS => PE (M00093)
  Arginine biosynthesis, ornithine => arginine (M00844)
  Siroheme biosynthesis, glutamyl-tRNA => siroheme (M00846)
  dTDP-L-Rha biosynthesis, Glc-1P => dTDP-L-Rha (M00793)
  Glycogen biosynthesis, glucose-1P => glycogen/starch (M00854)
  Lipoic acid biosynthesis, plants and bacteria, octanoyl-ACP => dihydrolipoyl-E2/H (M00881)
  Molybdenum cofactor biosynthesis, GTP => molybdenum cofactor (M00880)
  Pyrimidine deoxyribonucleotide biosynthesis, UDP => dTTP (M00938)
  Proline degradation, proline => glutamate (M00970)
  UDP-GlcNAc biosynthesis, prokaryotes, Fru-6P => UDP-GlcNAc (M00909)
  Thiamine salvage pathway, HMP/HET => TMP (M00899)
  UDP-MurNAc biosynthesis, Fru-6P => UDP-MurNAc (M00995)
  GDP-L-Fuc biosynthesis, GDP-Man => GDP-L-Fuc (M01016)
  CDP-Tyv biosynthesis, Glc-1P => CDP-Par => CDP-Tyv (M01029)
  UDP-QuiNAc biosynthesis, UDP-GlcNAc => UDP-QuiNAc (M01009)
  UDP-ManNAcA biosynthesis, UDP-GlcNAc => UDP-ManNAcA (M01014)
  UDP-Galf biosynthesis, UDP-Glc => UDP-Galf (M01004)
  Methylcitrate cycle (M00982)

## Related pathways
  Glycolysis / Gluconeogenesis; Citrate cycle (TCA cycle); Pentose phosphate pathway; Pentose and glucuronate interconversions; Fructose and mannose metabolism; Galactose metabolism; Fatty acid biosynthesis; Fatty acid degradation; Ubiquinone and other terpenoid-quinone biosynthesis; Oxidative phosphorylation; Arginine biosynthesis; Purine metabolism; Pyrimidine metabolism; Alanine, aspartate and glutamate metabolism; Glycine, serine and threonine metabolism; Monobactam biosynthesis; Cysteine and methionine metabolism; Valine, leucine and isoleucine degradation; Valine, leucine and isoleucine biosynthesis; Lysine biosynthesis; Lysine degradation; Arginine and proline metabolism; Carbapenem biosynthesis; Histidine metabolism; Tyrosine metabolism; Phenylalanine metabolism; Chlorocyclohexane and chlorobenzene degradation; Benzoate degradation; Tryptophan metabolism; Phenylalanine, tyrosine and tryptophan biosynthesis; Novobiocin biosynthesis; beta-Alanine metabolism; Taurine and hypotaurine metabolism; Phosphonate and phosphinate metabolism; Selenocompound metabolism; Cyanoamino acid metabolism; D-Amino acid metabolism; Glutathione metabolism; Starch and sucrose metabolism; Other glycan degradation; Amino sugar and nucleotide sugar metabolism; Streptomycin biosynthesis; Polyketide sugar unit biosynthesis; Acarbose and validamycin biosynthesis; Lipopolysaccharide biosynthesis; O-Antigen nucleotide sugar biosynthesis; O-Antigen repeat unit biosynthesis; Exopolysaccharide biosynthesis; Peptidoglycan biosynthesis; Teichoic acid biosynthesis; Glycerolipid metabolism; Inositol phosphate metabolism; Glycerophospholipid metabolism; Ether lipid metabolism; alpha-Linolenic acid metabolism; Sphingolipid metabolism; Pyruvate metabolism; Chloroalkane and chloroalkene degradation; Naphthalene degradation; Aminobenzoate degradation; Glyoxylate and dicarboxylate metabolism; Nitrotoluene degradation; Propanoate metabolism; Styrene degradation; Butanoate metabolism; C5-Branched dibasic acid metabolism; One carbon pool by folate; Methane metabolism; Carbon fixation by Calvin cycle; Other carbon fixation pathways; Thiamine metabolism; Riboflavin metabolism; Vitamin B6 metabolism; Nicotinate and nicotinamide metabolism; Pantothenate and CoA biosynthesis; Biotin metabolism; Lipoic acid metabolism; Folate biosynthesis; Atrazine degradation; Porphyrin metabolism; Terpenoid backbone biosynthesis; Pinene, camphor and geraniol degradation; Nitrogen metabolism; Sulfur metabolism; Caprolactam degradation; Degradation of flavonoids; Biosynthesis of various plant secondary metabolites; Biosynthesis of unsaturated fatty acids
